# O-Antigen nucleotide sugar biosynthesis - Prochlorococcus marinus MIT 9515
KEGG pathway pmc00541
Organism: Prochlorococcus marinus MIT 9515 (Prokaryotes > Bacteria > Cyanobacteriota > Prochlorococcus)
Derived from the reference map by orthology, which does not show that the pathway is active here.
Class: Metabolism > Glycan biosynthesis and metabolism

GDP-L-Fuc biosynthesis, GDP-Man => GDP-L-Fuc (module M01016, complete in this genome)
(1) GDP-mannose => GDP-4-dehydro-6-deoxy-D-mannose. GDP-mannose <=> GDP-4-dehydro-6-deoxy-D-mannose + H2O (R00888, EC 4.2.1.47). Catalysed by GDPmannose 4,6-dehydratase: P9515_13001, gmd (P9515_13681).
(2) GDP-4-dehydro-6-deoxy-D-mannose => GDP-L-fucose. GDP-L-fucose + NADP+ <=> GDP-4-dehydro-6-deoxy-D-mannose + NADPH + H+ (R05692, EC 1.1.1.271). Catalysed by GDP-L-fucose synthase: P9515_13691, P9515_14001.

CDP-Abe biosynthesis, Glc-1P => CDP-Abe (module M01030, partly present)
(1) D-Glucose 1-phosphate <=> CDP-glucose. CTP + D-Glucose 1-phosphate <=> Diphosphate + CDP-glucose (R00956, EC 2.7.7.33). Catalysed by glucose-1-phosphate cytidylyltransferase: P9515_07601.
(2) CDP-glucose => CDP-4-dehydro-6-deoxy-D-glucose. CDP-glucose <=> CDP-4-dehydro-6-deoxy-D-glucose + H2O (R02426, EC 4.2.1.45). Catalysed by CDP-glucose 4,6-dehydratase: rfbG (P9515_07611).
(3) CDP-4-dehydro-6-deoxy-D-glucose => CDP-4-dehydro-3,6-dideoxy-D-glucose. CDP-4-dehydro-3,6-dideoxy-D-glucose + NAD+ + H2O <=> CDP-4-dehydro-6-deoxy-D-glucose + NADH + H+ (R03391, EC 1.17.1.1). Catalysed by CDP-4-dehydro-6-deoxyglucose reductase, E1: P9515_07591, P9515_13991. Alternatively: CDP-4-dehydro-3,6-dideoxy-D-glucose + NADP+ + H2O <=> CDP-4-dehydro-6-deoxy-D-glucose + NADPH + H+ (R03392, EC 1.17.1.1). Catalysed by CDP-4-dehydro-6-deoxyglucose reductase, E1: P9515_07591, P9515_13991.
(4) CDP-4-dehydro-3,6-dideoxy-D-glucose => CDP-abequose. Reaction R08711. No gene is listed for this step.

dTDP-L-Rha biosynthesis, Glc-1P => dTDP-L-Rha (module M00793, partly present)
(1) D-Glucose 1-phosphate => dTDP-glucose. dTTP + D-Glucose 1-phosphate <=> Diphosphate + dTDP-glucose (R02328, EC 2.7.7.24). Catalysed by glucose-1-phosphate thymidylyltransferase: rfbA (P9515_14101).
(2) dTDP-glucose => dTDP-4-oxo-6-deoxy-D-glucose. dTDP-glucose <=> dTDP-4-oxo-6-deoxy-D-glucose + H2O (R06513, EC 4.2.1.46). Catalysed by dTDP-glucose 4,6-dehydratase: rfbB (P9515_01521).
(3) dTDP-4-oxo-6-deoxy-D-glucose <=> dTDP-4-dehydro-beta-L-rhamnose (R06514, EC 5.1.3.13). Catalysed by dTDP-4-dehydrorhamnose 3,5-epimerase: rfbC (P9515_14111).
(4) dTDP-4-dehydro-beta-L-rhamnose => dTDP-L-rhamnose. Reaction R02777. No gene is listed for this step.

Further reactions
- UDP-glucose => UDP-glucuronate. UDP-glucose + H2O + 2 NAD+ <=> UDP-glucuronate + 2 NADH + 2 H+ (R00286, EC 1.1.1.22). Catalysed by UDPglucose 6-dehydrogenase: ugd (P9515_14211).
- D-Glucose 1-phosphate <=> UDP-glucose. UTP + D-Glucose 1-phosphate <=> Diphosphate + UDP-glucose (R00289, EC 2.7.7.9). Catalysed by UTP---glucose-1-phosphate uridylyltransferase: P9515_01801.
- N-Acetyl-alpha-D-glucosamine 1-phosphate => UDP-N-acetyl-alpha-D-glucosamine. UTP + N-Acetyl-alpha-D-glucosamine 1-phosphate <=> Diphosphate + UDP-N-acetyl-alpha-D-glucosamine (R00416, EC 2.7.7.23). Catalysed by bifunctional UDP-N-acetylglucosamine pyrophosphorylase / glucosamine-1-phosphate N-acetyltransferase: glmU (P9515_06761).

Modules complete in this genome
- GDP-L-Fuc biosynthesis, GDP-Man => GDP-L-Fuc (M01016)
